Galactose metabolism in Escherichia coli IHE3034
Subsystem of Escherichia_47 (cgj-tang/MAMBO_MCMC_run), a genome-scale metabolic model of Escherichia coli IHE3034. It holds 14 reactions and 18 genes.
The model file names no subsystems; reactions are grouped by the subsystem or pathway that their identifiers have in BiGG, VMH, KEGG or MetaCyc, so a group may be only a fragment of its pathway.

1. D-Galactonate hydro-lyase (rxn02173_c0), EC 4.2.1.6
   D-Galactonate -> H2O + 2-Dehydro-3-deoxy-D-galactonate  (cytosol_0)
   Genes: (fig|714962.3.peg.4182) or (fig|714962.3.peg.4182)

2. ATP:2-dehydro-3-deoxy-galactonokinase (rxn02429_c0), EC 2.7.1.178, 2.7.1.58
   ATP + 2-Dehydro-3-deoxy-D-galactonate <-> ADP + H+ + 2-Dehydro-3-deoxy-D-galactonate 6-phosphate  (cytosol_0)
   Genes: (fig|714962.3.peg.4184) or (fig|714962.3.peg.4336)

3. 2 dehydro 3 deoxy D galactonate 6 phosphate D glyceraldehyde 3 phosphate lyase pyruvate forming (rxn00783_c0), EC 4.1.2.21, 4.1.2.55
   2-Dehydro-3-deoxy-D-galactonate 6-phosphate <-> Pyruvate + Glyceraldehyde3-phosphate  (cytosol_0)
   Genes: ((fig|714962.3.peg.4183) or (fig|714962.3.peg.4335)) or (fig|714962.3.peg.3525)

4. D tagatose 1 6 bisphosphate D glyceraldehyde 3 phosphate lyase glycerone phosphate forming (rxn00787_c0), EC 4.1.2.40
   D-Tagatose 1,6-biphosphate <-> Glycerone-phosphate + Glyceraldehyde3-phosphate  (cytosol_0)
   Genes: (fig|714962.3.peg.3952) or (fig|714962.3.peg.3598) or (fig|714962.3.peg.1103) or (fig|714962.3.peg.1104)

5. UDPglucose 4-epimerase (rxn00214_c0), EC 5.1.3.2
   UDP-glucose <-> UDP-galactose  (cytosol_0)
   Genes: fig|714962.3.peg.764

6. UTP alpha D galactose 1 phosphate uridylyltransferase (rxn00355_c0), EC 2.7.7.10
   UTP + D-Galactose 1-phosphate <-> PPi + UDP-galactose  (cytosol_0)
   Genes: fig|714962.3.peg.763

7. D-Galactose 6-phosphate ketol-isomerase (rxn02318_c0), EC 5.3.1.26
   6-Phospho-D-galactose <-> D-Tagatose 6-phosphate  (cytosol_0)
   Genes: fig|714962.3.peg.67

8. ATP:D-tagatose-6-phosphate 1-phosphotransferase (rxn02314_c0), EC 2.7.1.11, 2.7.1.144, 2.7.1.56
   ATP + D-Tagatose 6-phosphate <-> ADP + H+ + D-Tagatose 1,6-biphosphate  (cytosol_0)
   Genes: ((fig|714962.3.peg.2446) and unknown gene) or (fig|714962.3.peg.4417) or (fig|714962.3.peg.762)

9. Galactitol-1-phosphate:NAD oxidoreductase (rxn03856_c0), EC 1.1.1.-, 1.1.1.251
   NAD + Galactitol 1-phosphate <-> NADH + H+ + D-Tagatose 6-phosphate  (cytosol_0)
   Genes: (fig|714962.3.peg.2363) or (fig|714962.3.peg.2363)

10. a-galactosidase (stachyose) (rxn02596_c0), EC 3.2.1.22
   H2O + Stachyose -> Galactose + Melitose  (cytosol_0)
   Genes: fig|714962.3.peg.4661

11. melibiose galactohydrolase (rxn00817_c0), EC 3.2.1.22
   H2O + Melibiose <-> D-Glucose + Galactose  (cytosol_0)
   Genes: fig|714962.3.peg.4661

12. ATP:D-galactose 1-phosphotransferase (rxn00808_c0), EC 2.7.1.6
   ATP + Galactose <-> ADP + H+ + D-Galactose 1-phosphate  (cytosol_0)
   Genes: fig|714962.3.peg.762

13. Raffinose galactohydrolase (rxn00818_c0), EC 3.2.1.22
   H2O + Melitose -> Sucrose + Galactose  (cytosol_0)
   Genes: fig|714962.3.peg.4661

14. rxn03838 (rxn03838_c0), EC 3.2.1.22
   H2O + Manninotriose -> Galactose + Melibiose  (cytosol_0)
   Genes: fig|714962.3.peg.4661

Genes: fig|714962.3.peg.2446, fig|714962.3.peg.4417, fig|714962.3.peg.762, fig|714962.3.peg.4182, fig|714962.3.peg.764, fig|714962.3.peg.4184, fig|714962.3.peg.4336, fig|714962.3.peg.3952, fig|714962.3.peg.3598, fig|714962.3.peg.1103, fig|714962.3.peg.1104, fig|714962.3.peg.67, fig|714962.3.peg.4661, fig|714962.3.peg.2363, fig|714962.3.peg.763, fig|714962.3.peg.4183, fig|714962.3.peg.4335, fig|714962.3.peg.3525